Riboflavin metabolism in an organism or community that the file does not name
Subsystem of iPN730_etac (itsamit/Lachancea-kluyveri), a genome-scale metabolic model of an organism or community that the file does not name. It holds 7 reactions and 6 genes.
The model file names no subsystems; reactions are grouped by the subsystem or pathway that their identifiers have in BiGG, VMH, KEGG or MetaCyc, so a group may be only a fragment of its pathway.

1. GTP cyclohydrolase II, EC 3.5.4.25
   GTP + 3 H2O => 2 5 Diamino 6 5 phosphoribosylamino 4 pyrimidineone + Formate + 2 H plus + PPi  (cytosol)
   Genes: PCCGCIGL_01171

2. 2,5-diamino-6-ribosylamino-4(3H)-pyrimidinone 5'-phosphate reductase (nadph), EC 1.1.1.302
   2 5 Diamino 6 5 phosphoribosylamino 4 pyrimidineone + H plus + NADPH => 2 5 diamino 6 ribitylamino 43H pyrimidinone 5 phosphate + NADP  (cytosol)
   Genes: PCCGCIGL_02252

3. 2 5 diamino 6 ribitylamino 4 3H pyrimidinone 5 phosphate deaminase
   2 5 diamino 6 ribitylamino 43H pyrimidinone 5 phosphate + H2O + H plus => 5 Amino 6 5 phosphoribitylaminouracil + NH4 plus  (cytosol)
   Genes: PCCGCIGL_02158

4. FMN adenylyltransferase, EC 2.7.7.2
   ATP + FMN + H plus => FAD + PPi  (cytosol)
   Genes: PCCGCIGL_02146

5. riboflavin kinase mitochondrial, EC 2.7.1.26
   ATP + Riboflavin => ADP + FMN + H plus  (mitochondria)
   Genes: PCCGCIGL_07442

6. riboflavin kinase, EC 2.7.1.26
   ATP + Riboflavin => ADP + FMN + H plus  (cytosol)
   Genes: PCCGCIGL_07442

7. 3,4-Dihydroxy-2-butanone 4-phosphate synthase, EC 4.1.99.12
   D Ribulose5 phosphate => 3 4 dihydroxy 2 butanone4 phosphate + Formate + H plus  (cytosol)
   Genes: PCCGCIGL_02231